One subsystem of Roseibacterium-elongatum (paromita98/RECONSTRUCTION-OF-GENOME-SCALE-METABOLIC-MODEL), a genome-scale metabolic model of Roseicyclus elongatus: 34 reactions and 5 genes.

1. D-Fructose 1-phosphate D-glyceraldehyde-3-phosphate-lyase, EC 4.1.2.13, 4.1.2.7
   D-fructose-1-phosphate <=> Glycerone-phosphate + D-Glyceraldehyde  (cytosol)
   Genes: NZ_CP004372_1_2376850_2375984

2. D-fructose-1,6-bisphosphate D-glyceraldehyde-3-phosphate-lyase (glycerone-phosphate-forming), EC 4.1.2.13, 4.1.2.7
   D-fructose-1,6-bisphosphate <=> Glycerone-phosphate + Glyceraldehyde3-phosphate  (cytosol)
   Genes: NZ_CP004372_1_2376850_2375984

3. Sedoheptulose 1,7-bisphosphate D-glyceraldehyde-3-phosphate-lyase, EC 4.1.2.13, 4.1.2.7
   Sedoheptulose 1,7-bisphosphate <=> Glycerone-phosphate + D-Erythrose4-phosphate  (cytosol)
   Genes: NZ_CP004372_1_2376850_2375984

4. beta-D-fructose-1,6-bisphosphate D-glyceraldehyde-3-phosphate-lyase (glycerone-phosphate-forming), EC 4.1.2.13, 4.1.2.7
   1,6-di-O-phosphonato-beta-D-fructofuranose <=> Glycerone-phosphate + Glyceraldehyde3-phosphate  (cytosol)
   Genes: NZ_CP004372_1_2376850_2375984

5. D-Fructose 6-phosphate:D-glyceraldehyde-3-phosphate glycolaldehyde transferase, EC 2.2.1.1
   D-fructose-6-phosphate + Glyceraldehyde3-phosphate <=> D-Xylulose5-phosphate + D-Erythrose4-phosphate  (cytosol)
   Genes: NZ_CP004372_1_2388021_2386009

6. D-Ribulose-5-phosphate 3-epimerase, EC 5.1.3.1
   D-Ribulose5-phosphate <=> D-Xylulose5-phosphate  (cytosol)
   Genes: NZ_CP004372_1_409752_410360

7. Sedoheptulose-7-phosphate:D-glyceraldehyde-3-phosphate glycolaldehyde transferase, EC 2.2.1.1
   Glyceraldehyde3-phosphate + Sedoheptulose7-phosphate <=> ribose-5-phosphate + D-Xylulose5-phosphate  (cytosol)
   Genes: NZ_CP004372_1_2388021_2386009

8. D-ribose-5-phosphate aldose-ketose-isomerase, EC 5.3.1.6
   ribose-5-phosphate <=> D-Ribulose5-phosphate  (cytosol)
   Genes: NZ_CP004372_1_83838_83062

9. D-ribose-5-phosphate aldose-ketose-isomerase, EC 5.3.1.6
   alpha-D-Ribose 5-phosphate <=> D-Ribulose5-phosphate  (cytosol)
   Genes: NZ_CP004372_1_83838_83062

10. sedoheptulose-7-phosphate:D-glyceraldehyde-3-phosphate glycolaldehydetransferase, EC 2.2.1.1
   ribose-5-phosphate + Aminofructose 6-phosphate <=> Sedoheptulose7-phosphate + Iminoerythrose 4-phosphate  (cytosol)
   Genes: NZ_CP004372_1_2388021_2386009

11. sedoheptulose-7-phosphate:D-glyceraldehyde-3-phosphate glyceronetransferase, EC 2.2.1.2
   Glyceraldehyde3-phosphate + Sedoheptulose7-phosphate <=> D-fructose-6-phosphate + D-Erythrose4-phosphate  (cytosol)
   Genes: NZ_CP004372_1_1852262_1851612

12. ATP:D-fructose-6-phosphate 1-phosphotransferase, EC 2.7.1.11
   ATP + D-fructose-6-phosphate => H+ + ADP + D-fructose-1,6-bisphosphate  (cytosol)

13. CTP:D-fructose-6-phosphate 1-phosphotransferase, EC 2.7.1.11
   CTP + D-fructose-6-phosphate => H+ + CDP + D-fructose-1,6-bisphosphate  (cytosol)

14. UTP:D-fructose-6-phosphate 1-phosphotransferase, EC 2.7.1.11
   UTP + D-fructose-6-phosphate => H+ + UDP + D-fructose-1,6-bisphosphate  (cytosol)

15. ITP:D-fructose-6-phosphate 1-phosphotransferase, EC 2.7.1.11
   ITP + D-fructose-6-phosphate => H+ + IDP + D-fructose-1,6-bisphosphate  (cytosol)

16. beta-D-Fructose 6-phosphate:D-glyceraldehyde-3-phosphate glycolaldehyde transferase, EC 2.2.1.1
   Glyceraldehyde3-phosphate + 6-O-phosphonato-beta-D-fructofuranose <=> D-Xylulose5-phosphate + D-Erythrose4-phosphate  (cytosol)
   Genes: NZ_CP004372_1_2388021_2386009

17. D-xylulose-5-phosphate:thiamin diphosphate glycolaldehydetransferase, EC 2.2.1.1
   TPP + D-Xylulose5-phosphate <=> Glyceraldehyde3-phosphate + 2-(1,2-Dihydroxyethyl)-TPP  (cytosol)
   Genes: NZ_CP004372_1_2388021_2386009

18. Sedoheptulose-7-phosphate:D-glyceraldehyde-3-phosphate glycolaldehyde transferase, EC 2.2.1.1
   Glyceraldehyde3-phosphate + Sedoheptulose7-phosphate <=> D-Xylulose5-phosphate + alpha-D-Ribose 5-phosphate  (cytosol)
   Genes: NZ_CP004372_1_2388021_2386009

19. sedoheptulose-7-phosphate:D-glyceraldehyde-3-phosphate glycolaldehydetransferase, EC 2.2.1.1
   Aminofructose 6-phosphate + alpha-D-Ribose 5-phosphate <=> Sedoheptulose7-phosphate + Iminoerythrose 4-phosphate  (cytosol)
   Genes: NZ_CP004372_1_2388021_2386009

20. ATP:Sedoheptulose 7-phosphate 1-phosphotransferase, EC 2.7.1.11
   ATP + Sedoheptulose7-phosphate => H+ + ADP + Sedoheptulose 1,7-bisphosphate  (cytosol)

21. CTP:Sedoheptulose 7-phosphate 1-phosphotransferase, EC 2.7.1.11
   CTP + Sedoheptulose7-phosphate => H+ + CDP + Sedoheptulose 1,7-bisphosphate  (cytosol)

22. UTP:Sedoheptulose 7-phosphate 1-phosphotransferase, EC 2.7.1.11
   UTP + Sedoheptulose7-phosphate => H+ + UDP + Sedoheptulose 1,7-bisphosphate  (cytosol)

23. ITP:Sedoheptulose 7-phosphate 1-phosphotransferase, EC 2.7.1.11
   ITP + Sedoheptulose7-phosphate => H+ + IDP + Sedoheptulose 1,7-bisphosphate  (cytosol)

24. D-Sedoheptulose-7-phosphate:thiamin diphosphate glycolaldehydetransferase, EC 2.2.1.1
   TPP + Sedoheptulose7-phosphate <=> ribose-5-phosphate + 2-(1,2-Dihydroxyethyl)-TPP  (cytosol)
   Genes: NZ_CP004372_1_2388021_2386009

25. D-Sedoheptulose-7-phosphate:thiamin diphosphate glycolaldehydetransferase, EC 2.2.1.1
   TPP + Sedoheptulose7-phosphate <=> 2-(1,2-Dihydroxyethyl)-TPP + alpha-D-Ribose 5-phosphate  (cytosol)
   Genes: NZ_CP004372_1_2388021_2386009

26. ATP:D-tagatose-6-phosphate 1-phosphotransferase, EC 2.7.1.11
   ATP + D-Tagatose 6-phosphate => H+ + ADP + D-Tagatose 1,6-biphosphate  (cytosol)

27. CTP:D-Tagatose 6-phosphate 1-phosphotransferase, EC 2.7.1.11
   CTP + D-Tagatose 6-phosphate => H+ + CDP + D-Tagatose 1,6-biphosphate  (cytosol)

28. UTP:D-Tagatose 6-phosphate 1-phosphotransferase, EC 2.7.1.11
   UTP + D-Tagatose 6-phosphate => H+ + UDP + D-Tagatose 1,6-biphosphate  (cytosol)

29. ITP:D-Tagatose 6-phosphate 1-phosphotransferase, EC 2.7.1.11
   ITP + D-Tagatose 6-phosphate => H+ + IDP + D-Tagatose 1,6-biphosphate  (cytosol)

30. CTP:D-fructose-6-phosphate 1-phosphotransferase, EC 2.7.1.11
   CTP + 6-O-phosphonato-beta-D-fructofuranose => H+ + CDP + 1,6-di-O-phosphonato-beta-D-fructofuranose  (cytosol)

31. UTP:D-fructose-6-phosphate 1-phosphotransferase, EC 2.7.1.11
   UTP + 6-O-phosphonato-beta-D-fructofuranose => H+ + UDP + 1,6-di-O-phosphonato-beta-D-fructofuranose  (cytosol)

32. ITP:D-fructose-6-phosphate 1-phosphotransferase, EC 2.7.1.11
   ITP + 6-O-phosphonato-beta-D-fructofuranose => H+ + IDP + 1,6-di-O-phosphonato-beta-D-fructofuranose  (cytosol)

33. ATP:D-fructose-6-phosphate 1-phosphotransferase, EC 2.7.1.11
   ATP + 6-O-phosphonato-beta-D-fructofuranose => H+ + ADP + 1,6-di-O-phosphonato-beta-D-fructofuranose  (cytosol)

34. Ribulose Phosphate 3 Epimerase, EC 5.1.3.1
   L-ribulose-5-phosphate <=> L-Xylulose 5-phosphate  (cytosol)
   Genes: NZ_CP004372_1_409752_410360

Genes: NZ_CP004372_1_83838_83062, NZ_CP004372_1_2388021_2386009, NZ_CP004372_1_2376850_2375984, NZ_CP004372_1_409752_410360, NZ_CP004372_1_1852262_1851612

Subsystem: formaldehyde assimilation II (assimilatory RuMP Cycle)